Cardiolipin Biosynthesis CL(18:2(9Z,12Z)/16:1(9Z)/18:1(9Z)/22:5(7Z,10Z,13Z,16Z,19Z)) (SMP0217086)

Organism: Homo sapiens
Category: Metabolic

Description:
Cardiolipin (CL) is an important component of the inner mitochondrial membrane where it constitutes about 20% of the total lipid composition. It is essential for the optimal function of numerous enzymes that are involved in mitochondrial energy metabolism (Wikipedia). Cardiolipin biosynthesis occurs mainly in the mitochondria, but there also exists an alternative synthesis route for CDP-diacylglycerol that takes place in the endoplasmic reticulum. This second route may supplement this pathway. All membrane-localized enzymes are coloured dark green in the image. First, dihydroxyacetone phosphate (or glycerone phosphate) from glycolysis is used by the cytosolic enzyme glycerol-3-phosphate dehydrogenase [NAD(+)] to synthesize sn-glycerol 3-phosphate. Second, the mitochondrial outer membrane enzyme glycerol-3-phosphate acyltransferase esterifies an acyl-group to the sn-1 position of sn-glycerol 3-phosphate to form 1-acyl-sn-glycerol 3-phosphate (lysophosphatidic acid or LPA). Third, the enzyme 1-acyl-sn-glycerol-3-phosphate acyltransferase converts LPA into phosphatidic acid (PA or 1,2-diacyl-sn-glycerol 3-phosphate) by esterifying an acyl-group to the sn-2 position of the glycerol backbone. PA is then transferred to the inner mitochondrial membrane to continue cardiolipin synthesis. Fourth, magnesium-dependent phosphatidate cytidylyltransferase catalyzes the conversion of PA into CDP-diacylglycerol. Fifth, CDP-diacylglycerol--glycerol-3-phosphate 3-phosphatidyltransferase synthesizes phosphatidylglycerophosphate (PGP). Sixth, phosphatidylglycerophosphatase and protein-tyrosine phosphatase dephosphorylates PGP to form phosphatidylglycerol (PG). Last, cardiolipin synthase catalyzes the synthesis of cardiolipin by transferring a phosphatidyl group from a second CDP-diacylglycerol to PG. It requires a divalent metal cation cofactor.

References:
PMID 16678169, PMID 21173190, PMID 22409430, PMID 18238778, PMID 24549054, PMID 7772607, PMID 14702039, PMID 17974005